# Lipopolysaccharide biosynthesis - Klebsiella sp. M5al
KEGG pathway klm00540
Organism: Klebsiella sp. M5al (Prokaryotes > Bacteria > Enterobacteria > Klebsiella)
Genes are placed on KEGG's reference pathway by orthology. The organism may not use every step.
Only part of this genome's gene assignments is listed here.
Class: Metabolism > Glycan biosynthesis and metabolism

[KDO2-lipid A biosynthesis, Raetz pathway, LpxL-LpxM type (module M00060, complete in this genome)]
1) UDP-N-acetyl-alpha-D-glucosamine => UDP-3-O-(3-hydroxytetradecanoyl)-N-acetylglucosamine. (3R)-3-Hydroxytetradecanoyl-[acyl-carrier protein] + UDP-N-acetyl-alpha-D-glucosamine <=> Acyl-carrier protein + UDP-3-O-(3-hydroxytetradecanoyl)-N-acetylglucosamine (R04567, EC 2.3.1.129). Catalysed by UDP-N-acetylglucosamine acyltransferase: BWI76_05275.
2) UDP-3-O-(3-hydroxytetradecanoyl)-N-acetylglucosamine => UDP-3-O-(3-hydroxytetradecanoyl)-D-glucosamine. UDP-3-O-(3-hydroxytetradecanoyl)-N-acetylglucosamine + H2O <=> UDP-3-O-(3-hydroxytetradecanoyl)-D-glucosamine + Acetate (R04587, EC 3.5.1.108). Catalysed by UDP-3-O-[3-hydroxymyristoyl] N-acetylglucosamine deacetylase: BWI76_04790.
3) UDP-3-O-(3-hydroxytetradecanoyl)-D-glucosamine => UDP-2,3-bis(3-hydroxytetradecanoyl)glucosamine. UDP-3-O-(3-hydroxytetradecanoyl)-D-glucosamine + (3R)-3-Hydroxytetradecanoyl-[acyl-carrier protein] <=> UDP-2,3-bis(3-hydroxytetradecanoyl)glucosamine + Acyl-carrier protein (R04550, EC 2.3.1.191). Catalysed by UDP-3-O-[3-hydroxymyristoyl] glucosamine N-acyltransferase: BWI76_03260, lpxD (BWI76_05265).
4) UDP-2,3-bis(3-hydroxytetradecanoyl)glucosamine => Lipid X. UDP-2,3-bis(3-hydroxytetradecanoyl)glucosamine + H2O <=> UMP + Lipid X (R04549, EC 3.6.1.54). Catalysed by UDP-2,3-diacylglucosamine hydrolase: BWI76_07080.
5) UDP-2,3-bis(3-hydroxytetradecanoyl)glucosamine + Lipid X => Lipid A disaccharide. UDP-2,3-bis(3-hydroxytetradecanoyl)glucosamine + Lipid X <=> UDP + Lipid A disaccharide (R04606, EC 2.4.1.182). Catalysed by lipid-A-disaccharide synthase: BWI76_05280.
6) Lipid A disaccharide => 2,3,2'3'-Tetrakis(3-hydroxytetradecanoyl)-D-glucosaminyl-1,6-beta-D-glucosamine 1,4'-bisphosphate. ATP + Lipid A disaccharide <=> ADP + 2,3,2'3'-Tetrakis(3-hydroxytetradecanoyl)-D-glucosaminyl-1,6-beta-D-glucosamine 1,4'-bisphosphate (R04657, EC 2.7.1.130). Catalysed by tetraacyldisaccharide 4'-kinase: BWI76_09800.
7) 2,3,2'3'-Tetrakis(3-hydroxytetradecanoyl)-D-glucosaminyl-1,6-beta-D-glucosamine 1,4'-bisphosphate => 3-Deoxy-D-manno-octulosonyl-lipid IV(A). 2,3,2'3'-Tetrakis(3-hydroxytetradecanoyl)-D-glucosaminyl-1,6-beta-D-glucosamine 1,4'-bisphosphate + CMP-3-deoxy-D-manno-octulosonate <=> 3-Deoxy-D-manno-octulosonyl-lipid IV(A) + CMP (R04658, EC 2.4.99.12). Catalysed by 3-deoxy-D-manno-octulosonic-acid transferase: BWI76_27315.
8) 3-Deoxy-D-manno-octulosonyl-lipid IV(A) => KDO2-lipid IVA. 3-Deoxy-D-manno-octulosonyl-lipid IV(A) + CMP-3-deoxy-D-manno-octulosonate <=> KDO2-lipid IVA + CMP (R05074, EC 2.4.99.13). Catalysed by 3-deoxy-D-manno-octulosonic-acid transferase: BWI76_27315.
9) KDO2-lipid IVA => Lauroyl-KDO2-lipid IV(A). Dodecanoyl-[acyl-carrier protein] + KDO2-lipid IVA <=> Lauroyl-KDO2-lipid IV(A) + Acyl-carrier protein (R05146, EC 2.3.1.241). Catalysed by Kdo2-lipid IVA lauroyltransferase/acyltransferase: BWI76_10960.
10) Lauroyl-KDO2-lipid IV(A) => KDO2-lipid A. Tetradecanoyl-[acp] + Lauroyl-KDO2-lipid IV(A) <=> KDO2-lipid A + Acyl-carrier protein (R05075, EC 2.3.1.243). Catalysed by lauroyl-Kdo2-lipid IVA myristoyltransferase: BWI76_18120.

[Further reactions]
* 1-Dephospho-KDO2-lipid A => 1-PEtN-KDO2-lipid A. Phosphatidylethanolamine + 1-Dephospho-KDO2-lipid A <=> Diacylglycerol + 1-PEtN-KDO2-lipid A (R12202, EC 2.7.8.43). Catalysed by lipid A ethanolaminephosphotransferase: BWI76_08800.
* Undecaprenyl phosphate alpha-L-Ara4N + 2,3,2'3'-Tetrakis(3-hydroxytetradecanoyl)-D-glucosaminyl-1,6-beta-D-glucosamine 1,4'-bisphosphate => Lipid IIA. Undecaprenyl phosphate alpha-L-Ara4N + 2,3,2'3'-Tetrakis(3-hydroxytetradecanoyl)-D-glucosaminyl-1,6-beta-D-glucosamine 1,4'-bisphosphate <=> Lipid IIA + di-trans,poly-cis-Undecaprenyl phosphate (R09773, EC 2.4.2.43). Catalysed by 4-amino-4-deoxy-L-arabinose transferase: BWI76_26465.
* Lipid IIA => Lipid IIB. Palmitoylphosphatidylcholine + Lipid IIA <=> 2-Acyl-sn-glycero-3-phosphocholine + Lipid IIB (R12206, EC 2.3.1.251). Catalysed by lipid IVA palmitoyltransferase: BWI76_07975, BWI76_18525.
* 2,3,2'3'-Tetrakis(3-hydroxytetradecanoyl)-D-glucosaminyl-1,6-beta-D-glucosamine 1,4'-bisphosphate => Lipid IVB. Palmitoylphosphatidylcholine + 2,3,2'3'-Tetrakis(3-hydroxytetradecanoyl)-D-glucosaminyl-1,6-beta-D-glucosamine 1,4'-bisphosphate <=> 2-Acyl-sn-glycero-3-phosphocholine + Lipid IVB (R12187, EC 2.3.1.251). Catalysed by lipid IVA palmitoyltransferase: BWI76_07975, BWI76_18525.
* Undecaprenyl phosphate alpha-L-Ara4N + Lipid IVB => Lipid IIB. Undecaprenyl phosphate alpha-L-Ara4N + Lipid IVB <=> Lipid IIB + di-trans,poly-cis-Undecaprenyl phosphate (R12207, EC 2.4.2.43). Catalysed by 4-amino-4-deoxy-L-arabinose transferase: BWI76_26465.
* Deacyl-lipid IVA => Deacyl-lipid IVB. Palmitoylphosphatidylcholine + Deacyl-lipid IVA <=> 2-Acyl-sn-glycero-3-phosphocholine + Deacyl-lipid IVB (R12200, EC 2.3.1.251). Catalysed by lipid IVA palmitoyltransferase: BWI76_07975, BWI76_18525.
* KDO2-lipid IVA => (9Z)-Hexadec-9-enoyl-KDO2-lipid IV(A). Hexadecenoyl-[acyl-carrier protein] + KDO2-lipid IVA <=> (9Z)-Hexadec-9-enoyl-KDO2-lipid IV(A) + Acyl-carrier protein (R10906, EC 2.3.1.242). Catalysed by KDO2-lipid IV(A) palmitoleoyltransferase: BWI76_10115, BWI76_11405.
* (9Z)-Hexadec-9-enoyl-KDO2-lipid IV(A) => Palmitoleoyl-myristoyl-KDO2-lipid A. Tetradecanoyl-[acp] + (9Z)-Hexadec-9-enoyl-KDO2-lipid IV(A) <=> Palmitoleoyl-myristoyl-KDO2-lipid A + Acyl-carrier protein (R12197, EC 2.3.1.243). Catalysed by lauroyl-Kdo2-lipid IVA myristoyltransferase: BWI76_18120.
* Undecaprenyl phosphate alpha-L-Ara4N + KDO2-lipid A => alpha-Kdo-(2->4)-alpha-Kdo-(2->6)-[4-P-L-Ara4N]-lipid A. KDO2-lipid A + Undecaprenyl phosphate alpha-L-Ara4N <=> alpha-Kdo-(2->4)-alpha-Kdo-(2->6)-[4-P-L-Ara4N]-lipid A + di-trans,poly-cis-Undecaprenyl phosphate (R09781, EC 2.4.2.43). Catalysed by 4-amino-4-deoxy-L-arabinose transferase: BWI76_26465.
* KDO2-lipid A => KDO2-lipid A 1-diphosphate. di-trans,poly-cis-Undecaprenyl diphosphate + KDO2-lipid A <=> di-trans,poly-cis-Undecaprenyl phosphate + KDO2-lipid A 1-diphosphate (R11186, EC 2.7.4.29). Catalysed by Kdo2-lipid A phosphotransferase: BWI76_19765.
* KDO2-lipid A => PEtN-KDO2-lipid A. Phosphatidylethanolamine + KDO2-lipid A <=> 1,2-Diacyl-sn-glycerol + PEtN-KDO2-lipid A (R11204, EC 2.7.8.42). Catalysed by KDO II ethanolaminephosphotransferase: BWI76_26900.
* KDO2-lipid A => KDO2-lipid A 1-(2-aminoethyl diphosphate). Phosphatidylethanolamine + KDO2-lipid A <=> Diacylglycerol + KDO2-lipid A 1-(2-aminoethyl diphosphate) (R11555, EC 2.7.8.43). Catalysed by lipid A ethanolaminephosphotransferase: BWI76_08800.
* KDO2-lipid A 1-(2-aminoethyl diphosphate) => KDO2-lipid A 1,4'-bis(2-aminoethyl diphosphate). Phosphatidylethanolamine + KDO2-lipid A 1-(2-aminoethyl diphosphate) <=> Diacylglycerol + KDO2-lipid A 1,4'-bis(2-aminoethyl diphosphate) (R11557, EC 2.7.8.43). Catalysed by lipid A ethanolaminephosphotransferase: BWI76_08800.
* KDO2-lipid A => C16-KDO2-lipid A. Palmitoylphosphatidylcholine + KDO2-lipid A <=> 2-Acyl-sn-glycero-3-phosphocholine + C16-KDO2-lipid A (R12211, EC 2.3.1.251). Catalysed by lipid IVA palmitoyltransferase: BWI76_07975, BWI76_18525.
* Octadecanoyl-[acyl-carrier protein] + H. pylori KDO2-lipid IVA <=> Stearoyl-KDO2-lipid IVA + Acyl-carrier protein (R12193, EC 2.3.1.-). Catalysed by Kdo2-lipid IVA lauroyltransferase/acyltransferase: BWI76_10960.
* 3-Deoxy-D-manno-octulosonyl-lipid IV(A) + CMP-3-deoxy-D-manno-octulosonate <=> Di[3-deoxy-D-manno-octulosonyl]-lipid IV(A) + CMP (R06285, EC 2.4.99.13). Catalysed by 3-deoxy-D-manno-octulosonic-acid transferase: BWI76_27315.

[Other genes on the map]
* BWI76_27270: ADP-heptose--LPS heptosyl transferase I [K02841; EC 2.4.99.23]
* BWI76_27265: ADP-heptose--LPS heptosyltransferase II [K02843; EC 2.4.99.24]
* BWI76_27295: putative lipopolysaccharide heptosyltransferase III [K02849; EC 2.4.99.25]

[Modules complete in this genome]
* KDO2-lipid A biosynthesis, Raetz pathway, LpxL-LpxM type (M00060)
